Model Exported from COBRA Toolbox (duartetorreserick/Genome-scale_metabolic_reconstruction): protein ubiquitination
Organism: an organism or community that the file does not name
6 reactions and 644 genes.
The model file names no subsystems; reactions are grouped by the subsystem or pathway that their identifiers have in BiGG, VMH, KEGG or MetaCyc, so a group may be only a fragment of its pathway.

reaction | equation | compartment | EC | gene rule | PMID
RXN-15561 | an [E2 ubiquitin-conjugating enzyme]-S-ubiquitinyl-L-cysteine + a [protein]-L-lysine ⇌ H+ + an [E2 ubiquitin-conjugating enzyme]-L-cysteine + a [protein]-N6-monoubiquitinyl-L-lysine | cytosol | 2.3.2.27 | G_PHVUL.010G052600 or G_PHVUL.010G092500 or G_PHVUL.010G083100 or G_PHVUL.010G099400 or G_PHVUL.010G134200 or G_PHVUL.010G002000 or G_PHVUL.010G101100 or G_PHVUL.010G104100 or G_PHVUL.010G124100 or G_PHVUL.010G165000 or G_PHVUL.010G019900 or G_PHVUL.010G049700 or G_PHVUL.010G111100 or G_PHVUL.010G116400 or G_PHVUL.010G122600 or G_PHVUL.010G083200 or G_PHVUL.010G100500 or G_PHVUL.010G122500 or G_PHVUL.010G088800 or G_PHVUL.010G092100 or G_PHVUL.010G113700 or G_PHVUL.010G124200 or G_PHVUL.010G029900 or G_PHVUL.010G100901 or G_PHVUL.010G124500 or G_PHVUL.010G005300 or G_PHVUL.010G041800 or G_PHVUL.010G111200 or G_PHVUL.010G119800 or G_PHVUL.010G062700 or G_PHVUL.010G105200 or G_PHVUL.010G132300 or G_PHVUL.003G087900 or G_PHVUL.003G132600 or G_PHVUL.010G129300 or G_PHVUL.003G019050 or G_PHVUL.003G022200 or G_PHVUL.003G150700 or G_PHVUL.003G277700 or G_PHVUL.003G107100 or G_PHVUL.003G198400 or G_PHVUL.003G199700 or G_PHVUL.003G204300 or G_PHVUL.003G211600 or G_PHVUL.003G242600 or G_PHVUL.003G284600 or G_PHVUL.003G047600 or G_PHVUL.003G048200 or G_PHVUL.003G276800 or G_PHVUL.003G084700 or G_PHVUL.003G098100 or G_PHVUL.003G188700 or G_PHVUL.003G123200 or G_PHVUL.003G174300 or G_PHVUL.003G227200 or G_PHVUL.003G263100 or G_PHVUL.003G006700 or G_PHVUL.003G229800 or G_PHVUL.003G242700 or G_PHVUL.003G008600 or G_PHVUL.003G053400 or G_PHVUL.003G138252 or G_PHVUL.003G019100 or G_PHVUL.003G167400 or G_PHVUL.003G242800 or G_PHVUL.003G267100 or G_PHVUL.003G284300 or G_PHVUL.003G058700 or G_PHVUL.003G222100 or G_PHVUL.003G254600 or G_PHVUL.003G125900 or G_PHVUL.003G271400 or G_PHVUL.003G088000 or G_PHVUL.003G134500 or G_PHVUL.003G286100 or G_PHVUL.003G115200 or G_PHVUL.003G181600 or G_PHVUL.003G198200 or G_PHVUL.003G160700 or G_PHVUL.003G094000 or G_PHVUL.003G194400 or G_PHVUL.003G150800 or G_PHVUL.003G082200 or G_PHVUL.003G208101 or G_PHVUL.003G233800 or G_PHVUL.003G101500 or G_PHVUL.003G150900 or G_PHVUL.003G196200 or G_PHVUL.003G039100 or G_PHVUL.003G221275 or G_PHVUL.003G034000 or G_PHVUL.003G171400 or G_PHVUL.003G199200 or G_PHVUL.L000154 or G_PHVUL.009G088200 or G_PHVUL.009G140100 or G_PHVUL.009G052500 or G_PHVUL.009G211500 or G_PHVUL.009G079300 or G_PHVUL.009G148200 or G_PHVUL.009G155300 or G_PHVUL.009G171800 or G_PHVUL.009G048000 or G_PHVUL.009G054000 or G_PHVUL.009G066000 or G_PHVUL.009G071200 or G_PHVUL.009G119200 or G_PHVUL.009G261300 or G_PHVUL.009G019300 or G_PHVUL.009G101200 or G_PHVUL.009G185000 or G_PHVUL.009G012400 or G_PHVUL.009G041900 or G_PHVUL.009G191900 or G_PHVUL.009G228900 or G_PHVUL.009G102500 or G_PHVUL.009G187100 or G_PHVUL.009G017600 or G_PHVUL.009G244700 or G_PHVUL.009G107700 or G_PHVUL.009G109000 or G_PHVUL.009G043900 or G_PHVUL.009G147700 or G_PHVUL.009G181600 or G_PHVUL.009G073300 or G_PHVUL.009G092300 or G_PHVUL.009G069600 or G_PHVUL.009G146050 or G_PHVUL.009G209800 or G_PHVUL.009G250400 or G_PHVUL.009G179700 or G_PHVUL.009G261400 or G_PHVUL.009G123100 or G_PHVUL.009G125700 or G_PHVUL.009G033900 or G_PHVUL.009G179400 or G_PHVUL.009G223100 or G_PHVUL.009G223300 or G_PHVUL.009G007400 or G_PHVUL.009G055700 or G_PHVUL.009G095100 or G_PHVUL.009G099000 or G_PHVUL.009G143000 or G_PHVUL.009G144600 or G_PHVUL.005G001800 or G_PHVUL.009G156600 or G_PHVUL.009G163700 or G_PHVUL.009G242500 or G_PHVUL.L001610 or G_PHVUL.005G115700 or G_PHVUL.005G119200 or G_PHVUL.005G152000 or G_PHVUL.005G028401 or G_PHVUL.005G031100 or G_PHVUL.005G117400 or G_PHVUL.005G119100 or G_PHVUL.005G128000 or G_PHVUL.005G016850 or G_PHVUL.005G024400 or G_PHVUL.005G020000 or G_PHVUL.005G068800 or G_PHVUL.005G076901 or G_PHVUL.005G104200 or G_PHVUL.005G135900 or G_PHVUL.005G181500 or G_PHVUL.005G183500 or G_PHVUL.005G028300 or G_PHVUL.005G042300 or G_PHVUL.005G097500 or G_PHVUL.005G102100 or G_PHVUL.005G016000 or G_PHVUL.005G027400 or G_PHVUL.005G040100 or G_PHVUL.005G071800 or G_PHVUL.005G010100 or G_PHVUL.005G027766 or G_PHVUL.005G185701 or G_PHVUL.005G028032 or G_PHVUL.005G172800 or G_PHVUL.005G008900 or G_PHVUL.005G057600 or G_PHVUL.005G065200 or G_PHVUL.005G114500 or G_PHVUL.005G129700 or G_PHVUL.005G137000 or G_PHVUL.005G019900 or G_PHVUL.005G046500 or G_PHVUL.005G069050 or G_PHVUL.005G156500 or G_PHVUL.005G010300 or G_PHVUL.005G025800 or G_PHVUL.005G101600 or G_PHVUL.005G185000 or G_PHVUL.005G025000 or G_PHVUL.005G029400 or G_PHVUL.005G070700 or G_PHVUL.005G133650 or G_PHVUL.L001629 or G_PHVUL.011G114400 or G_PHVUL.011G119730 or G_PHVUL.011G062500 or G_PHVUL.011G064400 or G_PHVUL.011G081250 or G_PHVUL.011G149000 or G_PHVUL.011G171800 or G_PHVUL.011G178300 or G_PHVUL.011G001400 or G_PHVUL.011G058800 or G_PHVUL.011G099400 or G_PHVUL.011G115900 or G_PHVUL.011G153200 or G_PHVUL.011G169222 or G_PHVUL.011G036000 or G_PHVUL.011G125700 or G_PHVUL.011G158000 or G_PHVUL.011G078700 or G_PHVUL.011G118000 or G_PHVUL.011G168900 or G_PHVUL.011G032000 or G_PHVUL.011G048200 or G_PHVUL.011G062400 or G_PHVUL.011G098100 or G_PHVUL.011G157800 or G_PHVUL.011G170500 or G_PHVUL.011G170700 or G_PHVUL.011G171300 or G_PHVUL.011G178250 or G_PHVUL.011G126500 or G_PHVUL.011G170400 or G_PHVUL.011G178200 or G_PHVUL.011G110100 or G_PHVUL.011G171100 or G_PHVUL.011G171522 or G_PHVUL.011G072300 or G_PHVUL.011G099300 or G_PHVUL.011G115800 or G_PHVUL.011G129900 or G_PHVUL.011G171000 or G_PHVUL.011G171322 or G_PHVUL.011G179600 or G_PHVUL.011G055500 or G_PHVUL.011G064700 or G_PHVUL.011G087200 or G_PHVUL.011G032200 or G_PHVUL.011G071200 or G_PHVUL.011G170800 or G_PHVUL.011G207900 or G_PHVUL.011G215400 or G_PHVUL.011G064600 or G_PHVUL.011G067550 or G_PHVUL.011G174600 or G_PHVUL.011G179500 or G_PHVUL.011G087100 or G_PHVUL.011G168700 or G_PHVUL.011G170600 or G_PHVUL.011G179700 or G_PHVUL.011G213300 or G_PHVUL.011G087400 or G_PHVUL.011G105100 or G_PHVUL.011G171700 or G_PHVUL.011G178500 or G_PHVUL.011G049300 or G_PHVUL.011G087300 or G_PHVUL.L001603 or G_PHVUL.L001837 or G_PHVUL.008G099300 or G_PHVUL.008G125500 or G_PHVUL.008G180900 or G_PHVUL.008G027500 or G_PHVUL.008G057200 or G_PHVUL.008G060600 or G_PHVUL.008G073000 or G_PHVUL.008G105675 or G_PHVUL.008G128900 or G_PHVUL.008G148200 or G_PHVUL.008G009800 or G_PHVUL.008G060300 or G_PHVUL.008G111100 or G_PHVUL.008G165100 or G_PHVUL.008G186300 or G_PHVUL.008G238500 or G_PHVUL.008G290800 or G_PHVUL.008G191900 or G_PHVUL.008G259300 or G_PHVUL.008G134500 or G_PHVUL.008G190100 or G_PHVUL.008G250900 or G_PHVUL.008G108800 or G_PHVUL.008G112400 or G_PHVUL.008G152400 or G_PHVUL.008G266700 or G_PHVUL.008G078900 or G_PHVUL.008G104900 or G_PHVUL.008G118600 or G_PHVUL.008G177600 or G_PHVUL.008G249400 or G_PHVUL.008G106950 or G_PHVUL.008G214800 or G_PHVUL.008G204700 or G_PHVUL.008G289300 or G_PHVUL.008G059800 or G_PHVUL.008G078700 or G_PHVUL.008G134400 or G_PHVUL.008G177800 or G_PHVUL.008G099700 or G_PHVUL.008G103400 or G_PHVUL.008G128400 or G_PHVUL.008G158200 or G_PHVUL.008G002200 or G_PHVUL.008G083200 or G_PHVUL.008G214400 or G_PHVUL.008G227700 or G_PHVUL.008G071700 or G_PHVUL.008G070500 or G_PHVUL.008G222100 or G_PHVUL.008G057100 or G_PHVUL.008G036100 or G_PHVUL.008G222500 or G_PHVUL.008G234200 or G_PHVUL.008G062200 or G_PHVUL.008G141100 or G_PHVUL.008G185000 or G_PHVUL.008G189800 or G_PHVUL.008G026500 or G_PHVUL.008G177400 or G_PHVUL.004G094900 or G_PHVUL.004G098600 or G_PHVUL.004G022800 or G_PHVUL.004G156022 or G_PHVUL.004G033100 or G_PHVUL.004G139600 or G_PHVUL.004G169200 or G_PHVUL.004G018400 or G_PHVUL.004G061800 or G_PHVUL.004G006400 or G_PHVUL.004G056800 or G_PHVUL.004G078500 or G_PHVUL.004G045600 or G_PHVUL.004G118100 or G_PHVUL.004G147500 or G_PHVUL.004G118200 or G_PHVUL.004G017700 or G_PHVUL.004G032600 or G_PHVUL.004G153501 or G_PHVUL.004G177800 or G_PHVUL.004G119800 or G_PHVUL.004G033200 or G_PHVUL.007G137500 or G_PHVUL.007G169100 or G_PHVUL.L001602 or G_PHVUL.L001702 or G_PHVUL.L001802 or G_PHVUL.L001902 or G_PHVUL.L002002 or G_PHVUL.L002102 or G_PHVUL.L002202 or G_PHVUL.L002302 or G_PHVUL.L002402 or G_PHVUL.007G270500 or G_PHVUL.007G015800 or G_PHVUL.007G168300 or G_PHVUL.007G192300 or G_PHVUL.007G098000 or G_PHVUL.007G267800 or G_PHVUL.007G098100 or G_PHVUL.007G098700 or G_PHVUL.007G128200 or G_PHVUL.007G072300 or G_PHVUL.007G097800 or G_PHVUL.007G266900 or G_PHVUL.007G272200 or G_PHVUL.007G151800 or G_PHVUL.007G236500 or G_PHVUL.007G272700 or G_PHVUL.007G267700 or G_PHVUL.007G095950 or G_PHVUL.007G143600 or G_PHVUL.007G187800 or G_PHVUL.007G265800 or G_PHVUL.007G012000 or G_PHVUL.007G145500 or G_PHVUL.007G181000 or G_PHVUL.007G181800 or G_PHVUL.007G194100 or G_PHVUL.007G221300 or G_PHVUL.007G115800 or G_PHVUL.007G221700 or G_PHVUL.007G104700 or G_PHVUL.007G137600 or G_PHVUL.007G012900 or G_PHVUL.007G097700 or G_PHVUL.007G097900 or G_PHVUL.007G136300 or G_PHVUL.007G161400 or G_PHVUL.007G036000 or G_PHVUL.007G097600 or G_PHVUL.007G177500 or G_PHVUL.007G220900 or G_PHVUL.007G061000 or G_PHVUL.007G105332 or G_PHVUL.007G033500 or G_PHVUL.007G268400 or G_PHVUL.007G014100 or G_PHVUL.007G042900 or G_PHVUL.007G067600 or G_PHVUL.007G243900 or G_PHVUL.001G163300 or G_PHVUL.007G015200 or G_PHVUL.007G197300 or G_PHVUL.007G205800 or G_PHVUL.001G072100 or G_PHVUL.001G212400 or G_PHVUL.001G255900 or G_PHVUL.001G055600 or G_PHVUL.001G160000 or G_PHVUL.001G196000 or G_PHVUL.001G198000 or G_PHVUL.001G249600 or G_PHVUL.001G043900 or G_PHVUL.001G059300 or G_PHVUL.001G180000 or G_PHVUL.001G233500 or G_PHVUL.001G216400 or G_PHVUL.001G244600 or G_PHVUL.001G255200 or G_PHVUL.001G027300 or G_PHVUL.001G056800 or G_PHVUL.001G176700 or G_PHVUL.001G050700 or G_PHVUL.001G260300 or G_PHVUL.001G013800 or G_PHVUL.001G120300 or G_PHVUL.001G231600 or G_PHVUL.001G176000 or G_PHVUL.001G199100 or G_PHVUL.001G073600 or G_PHVUL.001G143400 or G_PHVUL.001G157400 or G_PHVUL.001G206800 or G_PHVUL.001G023100 or G_PHVUL.001G228500 or G_PHVUL.001G257800 or G_PHVUL.001G003400 or G_PHVUL.001G023300 or G_PHVUL.001G045900 or G_PHVUL.001G045100 or G_PHVUL.001G116400 or G_PHVUL.001G060600 or G_PHVUL.001G208400 or G_PHVUL.001G233700 or G_PHVUL.001G254300 or G_PHVUL.001G249400 or G_PHVUL.001G197000 or G_PHVUL.001G257900 or G_PHVUL.001G254600 or G_PHVUL.006G017700 or G_PHVUL.006G043600 or G_PHVUL.006G066200 or G_PHVUL.L001674 or G_PHVUL.006G136600 or G_PHVUL.006G157200 or G_PHVUL.006G185900 or G_PHVUL.006G019600 or G_PHVUL.006G019700 or G_PHVUL.006G167200 or G_PHVUL.006G176600 or G_PHVUL.006G208700 or G_PHVUL.006G002500 or G_PHVUL.006G162000 or G_PHVUL.006G213500 or G_PHVUL.006G018000 or G_PHVUL.006G107800 or G_PHVUL.006G005100 or G_PHVUL.006G067600 or G_PHVUL.006G070100 or G_PHVUL.006G142100 or G_PHVUL.006G017800 or G_PHVUL.006G017900 or G_PHVUL.006G035700 or G_PHVUL.006G158500 or G_PHVUL.006G171900 or G_PHVUL.006G059224 or G_PHVUL.006G131900 or G_PHVUL.006G134900 or G_PHVUL.006G153600 or G_PHVUL.006G178800 or G_PHVUL.006G193700 or G_PHVUL.006G045000 or G_PHVUL.006G076000 or G_PHVUL.006G053700 or G_PHVUL.006G068700 or G_PHVUL.006G070000 or G_PHVUL.006G112600 or G_PHVUL.006G132000 or G_PHVUL.006G160100 or G_PHVUL.006G189200 or G_PHVUL.006G153500 or G_PHVUL.006G189400 or G_PHVUL.006G145000 or G_PHVUL.006G187200 or G_PHVUL.006G089200 or G_PHVUL.006G093800 or G_PHVUL.006G157100 or G_PHVUL.006G113500 or G_PHVUL.006G203900 or G_PHVUL.006G000700 or G_PHVUL.006G043800 or G_PHVUL.006G151600 or G_PHVUL.006G165300 or G_PHVUL.002G010800 or G_PHVUL.002G046400 or G_PHVUL.002G070200 or G_PHVUL.002G099600 or G_PHVUL.002G146600 or G_PHVUL.002G056400 or G_PHVUL.002G299600 or G_PHVUL.002G224601 or G_PHVUL.002G258600 or G_PHVUL.002G325200 or G_PHVUL.002G092600 or G_PHVUL.002G228600 or G_PHVUL.002G269500 or G_PHVUL.002G279100 or G_PHVUL.002G331800 or G_PHVUL.002G072000 or G_PHVUL.002G175000 or G_PHVUL.002G162800 or G_PHVUL.002G085200 or G_PHVUL.002G039400 or G_PHVUL.002G201000 or G_PHVUL.002G263200 or G_PHVUL.002G114900 or G_PHVUL.002G140300 or G_PHVUL.002G140850 or G_PHVUL.002G230550 or G_PHVUL.002G031400 or G_PHVUL.002G140200 or G_PHVUL.002G177300 or G_PHVUL.002G263000 or G_PHVUL.002G118000 or G_PHVUL.002G321300 or G_PHVUL.002G084300 or G_PHVUL.002G138550 or G_PHVUL.002G211600 or G_PHVUL.002G296004 or G_PHVUL.002G123800 or G_PHVUL.002G155000 or G_PHVUL.002G302700 or G_PHVUL.002G272400 or G_PHVUL.002G300500 or G_PHVUL.002G241800 or G_PHVUL.002G260500 or G_PHVUL.002G309300 or G_PHVUL.002G006400 or G_PHVUL.002G026100 or G_PHVUL.002G227800 or G_PHVUL.002G311800 or G_PHVUL.002G072700 or G_PHVUL.002G138700 or G_PHVUL.002G270300 or G_PHVUL.002G291800 or G_PHVUL.002G219800 or G_PHVUL.002G317800 or G_PHVUL.002G273900 or G_PHVUL.002G105800 or G_PHVUL.002G291400 or G_PHVUL.002G002700 or G_PHVUL.002G105100 or G_PHVUL.002G158800 or G_PHVUL.002G298300 or G_PHVUL.002G056100 or G_PHVUL.002G170900 or G_PHVUL.002G189200 or G_PHVUL.L001616 or G_PHVUL.L001620 or G_PHVUL.L004743 or G_PHVUL.L005143 or G_PHVUL.L007643 or G_PHVUL.L009743 | -
RXN-15560 | a [protein]-L-lysine + a [HECT-type E3 ubiquitin transferase]-S-ubiquitinyl-L-cysteine ⇌ H+ + a [protein]-N6-monoubiquitinyl-L-lysine + a [HECT-type E3 ubiquitin transferase]-L-cysteine | cytosol | 2.3.2.26 | G_PHVUL.010G047100 or G_PHVUL.003G084200 or G_PHVUL.003G118500 or G_PHVUL.009G119700 or G_PHVUL.009G034900 or G_PHVUL.011G035200 or G_PHVUL.008G183200 or G_PHVUL.004G009400 or G_PHVUL.004G005500 or G_PHVUL.007G163400 or G_PHVUL.007G163300 or G_PHVUL.001G184300 or G_PHVUL.006G142800 or G_PHVUL.006G120900 or G_PHVUL.002G253200 or G_PHVUL.002G189700 or G_PHVUL.002G253100 | -
RXN-15559 | an [E2 ubiquitin-conjugating enzyme]-S-ubiquitinyl-L-cysteine + a [HECT-type E3 ubiquitin transferase]-L-cysteine ⇌ an [E2 ubiquitin-conjugating enzyme]-L-cysteine + a [HECT-type E3 ubiquitin transferase]-S-ubiquitinyl-L-cysteine | cytosol | 2.3.2.26 | G_PHVUL.010G047100 or G_PHVUL.003G084200 or G_PHVUL.003G118500 or G_PHVUL.009G119700 or G_PHVUL.009G034900 or G_PHVUL.011G035200 or G_PHVUL.008G183200 or G_PHVUL.004G009400 or G_PHVUL.004G005500 or G_PHVUL.007G163400 or G_PHVUL.007G163300 or G_PHVUL.001G184300 or G_PHVUL.006G142800 or G_PHVUL.006G120900 or G_PHVUL.002G253200 or G_PHVUL.002G189700 or G_PHVUL.002G253100 | -
RXN-15556 | an [E2 ubiquitin-conjugating enzyme]-L-cysteine + an [E1 ubiquitin-activating enzyme]-S-ubiquitinyl-L-cysteine ⇌ an [E2 ubiquitin-conjugating enzyme]-S-ubiquitinyl-L-cysteine + an [E1 ubiquitin-activating enzyme]-L-cysteine | cytosol | 2.3.2.23 | G_PHVUL.010G100200 or G_PHVUL.010G122800 or G_PHVUL.003G241600 or G_PHVUL.003G068500 or G_PHVUL.003G113800 or G_PHVUL.003G091500 or G_PHVUL.003G198300 or G_PHVUL.003G273300 or G_PHVUL.003G191900 or G_PHVUL.009G163400 or G_PHVUL.009G136900 or G_PHVUL.009G107200 or G_PHVUL.005G066900 or G_PHVUL.011G023800 or G_PHVUL.011G160100 or G_PHVUL.011G035500 or G_PHVUL.011G065400 or G_PHVUL.008G258500 or G_PHVUL.008G060900 or G_PHVUL.008G080800 or G_PHVUL.008G159300 or G_PHVUL.004G120300 or G_PHVUL.007G243500 or G_PHVUL.007G093700 or G_PHVUL.001G102600 or G_PHVUL.006G072200 or G_PHVUL.006G072111 or G_PHVUL.006G110100 or G_PHVUL.006G072122 or G_PHVUL.006G117400 or G_PHVUL.002G016300 or G_PHVUL.002G112300 or G_PHVUL.002G236000 or G_PHVUL.002G089400 or G_PHVUL.002G291200 or G_PHVUL.L004343 | -
RXN-16314 | an [(E3-independent) E2 ubiquitin-conjugating enzyme]-L-cysteine + an [E1 ubiquitin-activating enzyme]-S-ubiquitinyl-L-cysteine ⇌ an [(E3-independent) E2 ubiquitin-conjugating enzyme]-S-ubiquitinyl-L-cysteine + an [E1 ubiquitin-activating enzyme]-L-cysteine | cytosol | 2.3.2.24 | G_PHVUL.003G115400 or G_PHVUL.003G115300 or G_PHVUL.003G020400 or G_PHVUL.005G072300 or G_PHVUL.011G157600 or G_PHVUL.007G270100 or G_PHVUL.007G018800 or G_PHVUL.001G193800 or G_PHVUL.006G185400 or G_PHVUL.002G320000 or G_PHVUL.002G233800 or G_PHVUL.002G183500 | -
RXN-16313 | a [protein]-L-lysine + an [(E3-independent) E2 ubiquitin-conjugating enzyme]-S-ubiquitinyl-L-cysteine ⇌ H+ + a [protein]-N6-monoubiquitinyl-L-lysine + an [(E3-independent) E2 ubiquitin-conjugating enzyme]-L-cysteine | cytosol | 2.3.2.24 | G_PHVUL.003G115400 or G_PHVUL.003G115300 or G_PHVUL.003G020400 or G_PHVUL.005G072300 or G_PHVUL.011G157600 or G_PHVUL.007G270100 or G_PHVUL.007G018800 or G_PHVUL.001G193800 or G_PHVUL.006G185400 or G_PHVUL.002G320000 or G_PHVUL.002G233800 or G_PHVUL.002G183500 | -